Chlorocyclohexane and chlorobenzene degradation - Arthrobacter sp. FB24
KEGG pathway art00361
Organism: Arthrobacter sp. FB24 (Prokaryotes > Bacteria > Actinomycetota > Arthrobacter)
The steps and any description are KEGG's general ones. This genome's genes are matched to them by orthology.
Class: Metabolism > Xenobiotics biodegradation and metabolism

Reactions
  2-Chloromaleylacetate => 2-Maleylacetate. 2-Chloromaleylacetate + NADH <=> 2-Maleylacetate + NAD+ + Cl- (R05355, EC 1.3.1.32). Catalysed by maleylacetate reductase: Arth_1936.
  2,5-Dichloro-carboxymethylenebut-2-en-4-olide => 2,5-Dichloro-4-oxohex-2-enedioate. 2,5-Dichloro-carboxymethylenebut-2-en-4-olide + H2O <=> 2,5-Dichloro-4-oxohex-2-enedioate (R06835, EC 3.1.1.45). Catalysed by carboxymethylenebutenolidase: Arth_3272.
  2,5-Dichloro-4-oxohex-2-enedioate => 2-Chloro-3-oxoadipate. 2,5-Dichloro-4-oxohex-2-enedioate + 2 NADH + 2 H+ <=> 2-Chloro-3-oxoadipate + Hydrochloric acid + 2 NAD+ (R06848, EC 1.3.1.32). Catalysed by maleylacetate reductase: Arth_1936.
  cis-2-Chloro-4-carboxymethylenebut-2-en-1,4-olide => 2-Chloromaleylacetate. cis-2-Chloro-4-carboxymethylenebut-2-en-1,4-olide + H2O <=> 2-Chloromaleylacetate (R05511, EC 3.1.1.45). Catalysed by carboxymethylenebutenolidase: Arth_3272.
  trans-4-Carboxymethylenebut-2-en-4-olide => 2-Maleylacetate. trans-4-Carboxymethylenebut-2-en-4-olide + H2O <=> 2-Maleylacetate (R06838, EC 3.1.1.45). Catalysed by carboxymethylenebutenolidase: Arth_3272.
  2,4-Dichlorophenol => 3,5-Dichlorocatechol. 2,4-Dichlorophenol + Oxygen + NADPH + H+ <=> 3,5-Dichlorocatechol + NADP+ + H2O (R03997, EC 1.14.13.20). Catalysed by 2,4-dichlorophenol 6-monooxygenase: Arth_1929.
  4-Chlorophenol => 4-Chlorocatechol. 4-Chlorophenol + Oxygen + NADPH + H+ <=> 4-Chlorocatechol + NADP+ + H2O (R05441, EC 1.14.13.20). Catalysed by 2,4-dichlorophenol 6-monooxygenase: Arth_1929.
  4-Chlorocatechol => 3-Chloro-cis,cis-muconate. 4-Chlorocatechol + Oxygen <=> 3-Chloro-cis,cis-muconate (R04258, EC 1.13.11.1). Catalysed by catechol 1,2-dioxygenase: Arth_1933.
  cis-4-Carboxymethylenebut-2-en-4-olide => 2-Maleylacetate. cis-4-Carboxymethylenebut-2-en-4-olide + H2O <=> 2-Maleylacetate (R03893, EC 3.1.1.45). Catalysed by carboxymethylenebutenolidase: Arth_3272.
  Protoanemonin => cis-Acetylacrylate. Protoanemonin + H2O <=> cis-Acetylacrylate (R05510, EC 3.1.1.45). Catalysed by carboxymethylenebutenolidase: Arth_3272.
  4-Chlorocatechol => 5-Chloro-2-hydroxymuconic semialdehyde. 4-Chlorocatechol + Oxygen <=> 5-Chloro-2-hydroxymuconic semialdehyde (R05406, EC 1.13.11.2). Catalysed by catechol 2,3-dioxygenase: Arth_2485.
  Tetrachlorocatechol => Tetrachloro-cis,cis-muconate. Tetrachlorocatechol + Oxygen <=> Tetrachloro-cis,cis-muconate (R09134, EC 1.13.11.1). Catalysed by catechol 1,2-dioxygenase: Arth_1933.
  2,3,5-Trichlorodienelactone => 2,3,5-Trichloromaleylacetate. 2,3,5-Trichlorodienelactone + H2O <=> 2,3,5-Trichloromaleylacetate (R09136, EC 3.1.1.45). Catalysed by carboxymethylenebutenolidase: Arth_3272.
  2,3,5-Trichloromaleylacetate => 2,4-Dichloro-3-oxoadipate. 2,3,5-Trichloromaleylacetate + 2 NADH + 2 H+ <=> 2,4-Dichloro-3-oxoadipate + 2 NAD+ + Hydrochloric acid (R09137, EC 1.3.1.32). Catalysed by maleylacetate reductase: Arth_1936.
  2,3,5-Trichloromaleylacetate => 2,4-Dichloro-3-oxoadipate. 2,3,5-Trichloromaleylacetate + 2 NADPH + 2 H+ <=> 2,4-Dichloro-3-oxoadipate + 2 NADP+ + Hydrochloric acid (R09138, EC 1.3.1.32). Catalysed by maleylacetate reductase: Arth_1936.
